One subsystem of Bacillus_anthracis_str._Ames_SEED_model (yw595/SEED), a genome-scale metabolic model of Bacillus anthracis str. Ames: 3 reactions and 122 genes (part 10 of 12).

reaction | equation | compartment | EC | gene rule | PMID
(continued) peg.102 and peg.4448 and peg.4449 and peg.5159 and peg.2195 and peg.3120 and peg.4613 and peg.3636 and peg.4185 and peg.4918 and peg.59 and peg.3674 and peg.5311 and peg.130 and peg.131 and peg.132 and peg.134 and peg.3666 and peg.3730 and peg.11 and peg.368 and peg.5295 and peg.5297 and peg.2002 and peg.33 and peg.4277 and peg.4278 and peg.4263 and peg.94 and peg.95 and peg.96 and peg.4331 and peg.138 and peg.139 and peg.3617 and peg.4198 and peg.4534 and peg.5292 and peg.3648 and peg.1996 and peg.3652 and peg.4220 and peg.4433 and peg.4434 and peg.4435 and peg.105 and peg.106 and peg.107 and peg.108 and peg.109 and peg.110 and peg.111 and peg.112 and peg.113 and peg.114 and peg.115 and peg.116 and peg.117 and peg.118 and peg.119 and peg.120 and peg.121 and peg.122 and peg.123 and peg.124 and peg.125 and peg.83 and peg.85 and peg.4316 and peg.4318) or (peg.295 and peg.296 and peg.297 and peg.73 and peg.101 and peg.102 and peg.4448 and peg.4449 and peg.5159 and peg.4451 and peg.3120 and peg.4613 and peg.3636 and peg.4185 and peg.4918 and peg.59 and peg.3674 and peg.5311 and peg.130 and peg.131 and peg.132 and peg.134 and peg.3666 and peg.3730 and peg.11 and peg.368 and peg.5295 and peg.5297 and peg.2002 and peg.33 and peg.4277 and peg.4278 and peg.4263 and peg.94 and peg.95 and peg.96 and peg.4331 and peg.138 and peg.139 and peg.3617 and peg.4198 and peg.4534 and peg.5292 and peg.3648 and peg.1996 and peg.3652 and peg.4220 and peg.4433 and peg.4434 and peg.4435 and peg.105 and peg.106 and peg.107 and peg.108 and peg.109 and peg.110 and peg.111 and peg.112 and peg.113 and peg.114 and peg.115 and peg.116 and peg.117 and peg.118 and peg.119 and peg.120 and peg.121 and peg.122 and peg.123 and peg.124 and peg.125 and peg.83 and peg.85 and peg.4316 and peg.4318) or (peg.295 and peg.296 and peg.297 and peg.73 and peg.101 and peg.102 and peg.4448 and peg.4449 and peg.5159 and peg.2195 and peg.1093 and peg.4613 and peg.3636 and peg.4185 and peg.4537 and peg.59 and peg.3674 and peg.5311 and peg.130 and peg.131 and peg.132 and peg.134 and peg.3666 and peg.3730 and peg.11 and peg.3628 and peg.5295 and peg.5297 and peg.2002 and peg.33 and peg.4277 and peg.4278 and peg.4263 and peg.94 and peg.95 and peg.96 and peg.4331 and peg.138 and peg.139 and peg.3617 and peg.4198 and peg.4534 and peg.5292 and peg.3648 and peg.1996 and peg.3652 and peg.4220 and peg.4433 and peg.4434 and peg.4435 and peg.105 and peg.106 and peg.107 and peg.108 and peg.109 and peg.110 and peg.111 and peg.112 and peg.113 and peg.114 and peg.115 and peg.116 and peg.117 and peg.118 and peg.119 and peg.120 and peg.121 and peg.122 and peg.123 and peg.124 and peg.125 and peg.83 and peg.85 and peg.4316 and peg.4318) or (peg.295 and peg.296 and peg.297 and peg.73 and peg.101 and peg.102 and peg.4448 and peg.4449 and peg.5159 and peg.4451 and peg.1093 and peg.4613 and peg.3636 and peg.4185 and peg.4537 and peg.59 and peg.3674 and peg.5311 and peg.130 and peg.131 and peg.132 and peg.134 and peg.3666 and peg.3730 and peg.11 and peg.3628 and peg.5295 and peg.5297 and peg.2002 and peg.33 and peg.4277 and peg.4278 and peg.4263 and peg.94 and peg.95 and peg.96 and peg.4331 and peg.138 and peg.139 and peg.3617 and peg.4198 and peg.4534 and peg.5292 and peg.3648 and peg.1996 and peg.3652 and peg.4220 and peg.4433 and peg.4434 and peg.4435 and peg.105 and peg.106 and peg.107 and peg.108 and peg.109 and peg.110 and peg.111 and peg.112 and peg.113 and peg.114 and peg.115 and peg.116 and peg.117 and peg.118 and peg.119 and peg.120 and peg.121 and peg.122 and peg.123 and peg.124 and peg.125 and peg.83 and peg.85 and peg.4316 and peg.4318) or (peg.295 and peg.296 and peg.297 and peg.73 and peg.101 and peg.102 and peg.4448 and peg.4449 and peg.5159 and peg.2195 and peg.3120 and peg.4613 and peg.3636 and peg.4185 and peg.4537 and peg.59 and peg.3674 and peg.5311 and peg.130 and peg.131 and peg.132 and peg.134 and peg.3666 and peg.3730 and peg.11 and peg.3628 and peg.5295 and peg.5297 and peg.2002 and peg.33 and peg.4277 and peg.4278 and peg.4263 and peg.94 and peg.95 and peg.96 and peg.4331 and peg.138 and peg.139 and peg.3617 and peg.4198 and peg.4534 and peg.5292 and peg.3648 and peg.1996 and peg.3652 and peg.4220 and peg.4433 and peg.4434 and peg.4435 and peg.105 and peg.106 and peg.107 and peg.108 and peg.109 and peg.110 and peg.111 and peg.112 and peg.113 and peg.114 and peg.115 and peg.116 and peg.117 and peg.118 and peg.119 and peg.120 and peg.121 and peg.122 and peg.123 and peg.124 and peg.125 and peg.83 and peg.85 and peg.4316 and peg.4318) or (peg.295 and peg.296 and peg.297 and peg.73 and peg.101 and peg.102 and peg.4448 and peg.4449 and peg.5159 and peg.4451 and peg.3120 and peg.4613 and peg.3636 and peg.4185 and peg.4537 and peg.59 and peg.3674 and peg.5311 and peg.130 and peg.131 and peg.132 and peg.134 and peg.3666 and peg.3730 and peg.11 and peg.3628 and peg.5295 and peg.5297 and peg.2002 and peg.33 and peg.4277 and peg.4278 and peg.4263 and peg.94 and peg.95 and peg.96 and peg.4331 and peg.138 and peg.139 and peg.3617 and peg.4198 and peg.4534 and peg.5292 and peg.3648 and peg.1996 and peg.3652 and peg.4220 and peg.4433 and peg.4434 and peg.4435 and peg.105 and peg.106 and peg.107 and peg.108 and peg.109 and peg.110 and peg.111 and peg.112 and peg.113 and peg.114 and peg.115 and peg.116 and peg.117 and peg.118 and peg.119 and peg.120 and peg.121 and peg.122 and peg.123 and peg.124 and peg.125 and peg.83 and peg.85 and peg.4316 and peg.4318) or (peg.295 and peg.296 and peg.297 and peg.73 and peg.101 and peg.102 and peg.4448 and peg.4449 and peg.5159 and peg.2195 and peg.1093 and peg.4613 and peg.3636 and peg.4185 and peg.4918 and peg.59 and peg.3674 and peg.5311 and peg.130 and peg.131 and peg.132 and peg.134 and peg.3666 and peg.3730 and peg.11 and peg.3628 and peg.5295 and peg.5297 and peg.2002 and peg.33 and peg.4277 and peg.4278 and peg.4263 and peg.94 and peg.95 and peg.96 and peg.4331 and peg.138 and peg.139 and peg.3617 and peg.4198 and peg.4534 and peg.5292 and peg.3648 and peg.1996 and peg.3652 and peg.4220 and peg.4433 and peg.4434 and peg.4435 and peg.105 and peg.106 and peg.107 and peg.108 and peg.109 and peg.110 and peg.111 and peg.112 and peg.113 and peg.114 and peg.115 and peg.116 and peg.117 and peg.118 and peg.119 and peg.120 and peg.121 and peg.122 and peg.123 and peg.124 and peg.125 and peg.83 and peg.85 and peg.4316 and peg.4318) or (peg.295 and peg.296 and peg.297 and peg.73 and peg.101 and peg.102 and peg.4448 and peg.4449 and peg.5159 and peg.4451 and peg.1093 and peg.4613 and peg.3636 and peg.4185 and peg.4918 and peg.59 and peg.3674 and peg.5311 and peg.130 and peg.131 and peg.132 and peg.134 and peg.3666 and peg.3730 and peg.11 and peg.3628 and peg.5295 and peg.5297 and peg.2002 and peg.33 and peg.4277 and peg.4278 and peg.4263 and peg.94 and peg.95 and peg.96 and peg.4331 and peg.138 and peg.139 and peg.3617 and peg.4198 and peg.4534 and peg.5292 and peg.3648 and peg.1996 and peg.3652 and peg.4220 and peg.4433 and peg.4434 and peg.4435 and peg.105 and peg.106 and peg.107 and peg.108 and peg.109 and peg.110 and peg.111 and peg.112 and peg.113 and peg.114 and peg.115 and peg.116 and peg.117 and peg.118 and peg.119 and peg.120 and peg.121 and peg.122 and peg.123 and peg.124 and peg.125 and peg.83 and peg.85 and peg.4316 and peg.4318) or (peg.295 and peg.296 and peg.297 and peg.73 and peg.101 and peg.102 and peg.4448 and peg.4449 and peg.5159 and peg.2195 and peg.3120 and peg.4613 and peg.3636 and peg.4185 and peg.4918 and peg.59 and peg.3674 and peg.5311 and peg.130 and peg.131 and peg.132 and peg.134 and peg.3666 and peg.3730 and peg.11 and peg.3628 and peg.5295 and peg.5297 and peg.2002 and peg.33 and peg.4277 and peg.4278 and peg.4263 and peg.94 and peg.95 and peg.96 and peg.4331 and peg.138 and peg.139 and peg.3617 and peg.4198 and peg.4534 and peg.5292 and peg.3648 and peg.1996 and peg.3652 and peg.4220 and peg.4433 and peg.4434 and peg.4435 and peg.105 and peg.106 and peg.107 and peg.108 and peg.109 and peg.110 and peg.111 and peg.112 and peg.113 and peg.114 and peg.115 and peg.116 and peg.117 and peg.118 and peg.119 and peg.120 and peg.121 and peg.122 and peg.123 and peg.124 and peg.125 and peg.83 and peg.85 and peg.4316 and peg.4318) or (peg.295 and peg.296 and peg.297 and peg.73 and peg.101 and peg.102 and peg.4448 and peg.4449 and peg.5159 and peg.4451 and peg.3120 and peg.4613 and peg.3636 and peg.4185 and peg.4918 and peg.59 and peg.3674 and peg.5311 and peg.130 and peg.131 and peg.132 and peg.134 and peg.3666 and peg.3730 and peg.11 and peg.3628 and peg.5295 and peg.5297 and peg.2002 and peg.33 and peg.4277 and peg.4278 and peg.4263 and peg.94 and peg.95 and peg.96 and peg.4331 and peg.138 and peg.139 and peg.3617 and peg.4198 and peg.4534 and peg.5292 and peg.3648 and peg.1996 and peg.3652 and peg.4220 and peg.4433 and peg.4434 and peg.4435 and peg.105 and peg.106 and peg.107 and peg.108 and peg.109 and peg.110 and peg.111 and peg.112 and peg.113 and peg.114 and peg.115 and peg.116 and peg.117 and peg.118 and peg.119 and peg.120 and peg.121 and peg.122 and peg.123 and peg.124 and peg.125 and peg.83 and peg.85 and peg.4316 and peg.4318) or (peg.295 and peg.296 and peg.297 and peg.73 and peg.101 and peg.102 and peg.4448 and peg.4449 and peg.5159 and peg.2195 and peg.1093 and peg.4613 and peg.3636 and peg.4185 and peg.4537 and peg.59 and peg.3674 and peg.5311 and peg.130 and peg.131 and peg.132 and peg.134 and peg.3666 and peg.3730 and peg.11 and peg.368 and peg.5295 and peg.5297 and peg.3702 and peg.33 and peg.4277 and peg.4278 and peg.4263 and peg.94 and peg.95 and peg.96 and peg.4331 and peg.138 and peg.139 and peg.3617 and peg.4198 and peg.4534 and peg.5292 and peg.3648 and peg.1996 and peg.3652 and peg.4220 and peg.4433 and peg.4434 and peg.4435 and peg.105 and peg.106 and peg.107 and peg.108 and peg.109 and peg.110 and peg.111 and peg.112 and peg.113 and peg.114 and peg.115 and peg.116 and peg.117 and peg.118 and peg.119 and peg.120 and peg.121 and peg.122 and peg.123 and peg.124 and peg.125 and peg.83 and peg.85 and peg.4316 and peg.4318) or (peg.295 and peg.296 and peg.297 and peg.73 and peg.101 and peg.102 and peg.4448 and peg.4449 and peg.5159 and peg.4451 and peg.1093 and peg.4613 and peg.3636 and peg.4185 and peg.4537 and peg.59 and peg.3674 and peg.5311 and peg.130 and peg.131 and peg.132 and peg.134 and peg.3666 and peg.3730 and peg.11 and peg.368 and peg.5295 and peg.5297 and peg.3702 and peg.33 and peg.4277 and peg.4278 and peg.4263 and peg.94 and peg.95 and peg.96 and peg.4331 and peg.138 and peg.139 and peg.3617 and peg.4198 and peg.4534 and peg.5292 and peg.3648 and peg.1996 and peg.3652 and peg.4220 and peg.4433 and peg.4434 and peg.4435 and peg.105 and peg.106 and peg.107 and peg.108 and peg.109 and peg.110 and peg.111 and peg.112 and peg.113 and peg.114 and peg.115 and peg.116 and peg.117 and peg.118 and peg.119 and peg.120 and peg.121 and peg.122 and peg.123 and peg.124 and peg.125 and peg.83 and peg.85 and peg.4316 and peg.4318) or (peg.295 and peg.296 and peg.297 and peg.73 and peg.101 and peg.102 and peg.4448 and peg.4449 and peg.5159 and peg.2195 and peg.3120 and peg.4613 and peg.3636 and peg.4185 and peg.4537 and peg.59 and peg.3674 and peg.5311 and peg.130 and peg.131 and peg.132 and peg.134 and peg.3666 and peg.3730 and peg.11 and peg.368 and peg.5295 and peg.5297 and peg.3702 and peg.33 and peg.4277 and peg.4278 and peg.4263 and peg.94 and peg.95 and peg.96 and peg.4331 and peg.138 and peg.139 and peg.3617 and peg.4198 and peg.4534 and peg.5292 and peg.3648 and peg.1996 and peg.3652 and peg.4220 and peg.4433 and peg.4434 and peg.4435 and peg.105 and peg.106 and peg.107 and peg.108 and peg.109 and peg.110 and peg.111 and peg.112 and peg.113 and peg.114 and peg.115 and peg.116 and peg.117 and peg.118 and peg.119 and peg.120 and peg.121 and peg.122 and peg.123 and peg.124 and peg.125 and peg.83 and peg.85 and peg.4316 and peg.4318) or (peg.295 and peg.296 and peg.297 and peg.73 and peg.101 and peg.102 and peg.4448 and peg.4449 and peg.5159 and peg.4451 and peg.3120 and peg.4613 and peg.3636 and peg.4185 and peg.4537 and peg.59 and peg.3674 and peg.5311 and peg.130 and peg.131 and peg.132 and peg.134 and peg.3666 and peg.3730 and peg.11 and peg.368 and peg.5295 and peg.5297 and peg.3702 and peg.33 and peg.4277 and peg.4278 and peg.4263 and peg.94 and peg.95 and peg.96 and peg.4331 and peg.138 and peg.139 and peg.3617 and peg.4198 and peg.4534 and peg.5292 and peg.3648 and peg.1996 and peg.3652 and peg.4220 and peg.4433 and peg.4434 and peg.4435 and peg.105 and peg.106 and peg.107 and peg.108 and peg.109 and peg.110 and peg.111 and peg.112 and peg.113 and peg.114 and peg.115 and peg.116 and peg.117 and peg.118 and peg.119 and peg.120 and peg.121 and peg.122 and peg.123 and peg.124 and peg.125 and peg.83 and peg.85 and peg.4316 and peg.4318) or (peg.295 and peg.296 and peg.297 and peg.73 and peg.101 and peg.102 and peg.4448 and peg.4449 and peg.5159 and peg.2195 and peg.1093 and peg.4613 and peg.3636 and peg.4185 and peg.4918 and peg.59 and peg.3674 and peg.5311 and peg.130 and peg.131 and peg.132 and peg.134 and peg.3666 and peg.3730 and peg.11 and peg.368 and peg.5295 and peg.5297 and peg.3702 and peg.33 and peg.4277 and peg.4278 and peg.4263 and peg.94 and peg.95 and peg.96 and peg.4331 and peg.138 and peg.139 and peg.3617 and peg.4198 and peg.4534 and peg.5292 and peg.3648 and peg.1996 and peg.3652 and peg.4220 and peg.4433 and peg.4434 and peg.4435 and peg.105 and peg.106 and peg.107 and peg.108 and peg.109 and peg.110 and peg.111 and peg.112 and peg.113 and peg.114 and peg.115 and peg.116 and peg.117 and peg.118 and peg.119 and peg.120 and peg.121 and peg.122 and peg.123 and peg.124 and peg.125 and peg.83 and peg.85 and peg.4316 and peg.4318) or (peg.295 and peg.296 and peg.297 and peg.73 and peg.101 and peg.102 and peg.4448 and peg.4449 and peg.5159 and peg.4451 and peg.1093 and peg.4613 and peg.3636 and peg.4185 and peg.4918 and peg.59 and peg.3674 and peg.5311 and peg.130 and peg.131 and peg.132 and peg.134 and peg.3666 and peg.3730 and peg.11 and peg.368 and peg.5295 and peg.5297 and peg.3702 and peg.33 and peg.4277 and peg.4278 and peg.4263 and peg.94 and peg.95 and peg.96 and peg.4331 and peg.138 and peg.139 and peg.3617 and peg.4198 and peg.4534 and peg.5292 and peg.3648 and peg.1996 and peg.3652 and peg.4220 and peg.4433 and peg.4434 and peg.4435 and peg.105 and peg.106 and peg.107 and peg.108 and peg.109 and peg.110 and peg.111 and peg.112 and peg.113 and peg.114 and peg.115 and peg.116 and peg.117 and peg.118 and peg.119 and peg.120 and peg.121 and peg.122 and peg.123 and peg.124 and peg.125 and peg.83 and peg.85 and peg.4316 and peg.4318) or (peg.295 and peg.296 and peg.297 and peg.73 and peg.101 and peg.102 and peg.4448 and peg.4449 and peg.5159 and peg.2195 and peg.3120 and peg.4613 and peg.3636 and peg.4185 and peg.4918 and peg.59 and peg.3674 and peg.5311 and peg.130 and peg.131 and peg.132 and peg.134 and peg.3666 and peg.3730 and peg.11 and peg.368 and peg.5295 and peg.5297 and peg.3702 and peg.33 and peg.4277 and peg.4278 and peg.4263 and peg.94 and peg.95 and peg.96 and peg.4331 and peg.138 and peg.139 and peg.3617 and peg.4198 and peg.4534 and peg.5292 and peg.3648 and peg.1996 and peg.3652 and peg.4220 and peg.4433 and peg.4434 and peg.4435 and peg.105 and peg.106 and peg.107 and peg.108 and peg.109 and peg.110 and peg.111 and peg.112 and peg.113 and peg.114 and peg.115 and peg.116 and peg.117 and peg.118 and peg.119 and peg.120 and peg.121 and peg.122 and peg.123 and peg.124 and peg.125 and peg.83 and peg.85 and peg.4316 and peg.4318) or (peg.295 and peg.296 and peg.297 and peg.73 and peg.101 and peg.102 and peg.4448 and peg.4449 and peg.5159 and peg.4451 and peg.3120 and peg.4613 and peg.3636 and peg.4185 and peg.4918 and peg.59 and peg.3674 and peg.5311 and peg.130 and peg.131 and peg.132 and peg.134 and peg.3666 and peg.3730 and peg.11 and peg.368 and peg.5295 and peg.5297 and peg.3702 and peg.33 and peg.4277 and peg.4278 and peg.4263 and peg.94 and peg.95 and peg.96 and peg.4331 and peg.138 and peg.139 and peg.3617 and peg.4198 and peg.4534 and peg.5292 and peg.3648 and peg.1996 and peg.3652 and peg.4220 and peg.4433 and peg.4434 and peg.4435 and peg.105 and peg.106 and peg.107 and peg.108 and peg.109 and peg.110 and peg.111 and peg.112 and peg.113 and peg.114 and peg.115 and peg.116 and peg.117 and peg.118 and peg.119 and peg.120 and peg.121 and peg.122 and peg.123 and peg.124 and peg.125 and peg.83 and peg.85 and peg.4316 and peg.4318) or (peg.295 and peg.296 and peg.297 and peg.73 and peg.101 and peg.102 and peg.4448 and peg.4449 and peg.5159 and peg.2195 and peg.1093 and peg.4613 and peg.3636 and peg.4185 and peg.4537 and peg.59 and peg.3674 and peg.5311 and peg.130 and peg.131 and peg.132 and peg.134 and peg.3666 and peg.3730 and peg.11 and peg.3628 and peg.5295 and peg.5297 and peg.3702 and peg.33 and peg.4277 and peg.4278 and peg.4263 and peg.94 and peg.95 and peg.96 and peg.4331 and peg.138 and peg.139 and peg.3617 and peg.4198 and peg.4534 and peg.5292 and peg.3648 and peg.1996 and peg.3652 and peg.4220 and peg.4433 and peg.4434 and peg.4435 and peg.105 and peg.106 and peg.107 and peg.108 and peg.109 and peg.110 and peg.111 and peg.112 and peg.113 and peg.114 and peg.115 and peg.116 and peg.117 and peg.118 and peg.119 and peg.120 and peg.121 and peg.122 and peg.123 and peg.124 and peg.125 and peg.83 and peg.85 and peg.4316 and peg.4318) or (peg.295 and peg.296 and peg.297 and peg.73 and peg.101 and peg.102 and peg.4448 and peg.4449 and peg.5159 and peg.4451 and peg.1093 and peg.4613 and peg.3636 and peg.4185 and peg.4537 and peg.59 and peg.3674 and peg.5311 and peg.130 and peg.131 and peg.132 and peg.134 and peg.3666 and peg.3730 and peg.11 and peg.3628 and peg.5295 and peg.5297 and peg.3702 and peg.33 and peg.4277 and peg.4278 and peg.4263 and peg.94 and peg.95 and peg.96 and peg.4331 and peg.138 and peg.139 and peg.3617 and peg.4198 and peg.4534 and peg.5292 and peg.3648 and peg.1996 and peg.3652 and peg.4220 and peg.4433 and peg.4434 and peg.4435 and peg.105 and peg.106 and peg.107 and peg.108 and peg.109 and peg.110 and peg.111 and peg.112 and peg.113 and peg.114 and peg.115 and peg.116 and peg.117 and peg.118 and peg.119 and peg.120 and peg.121 and peg.122 and peg.123 and peg.124 and peg.125 and peg.83 and peg.85 and peg.4316 and peg.4318) or (peg.295 and peg.296 and peg.297 and peg.73 and peg.101 and peg.102 and peg.4448 and peg.4449 and peg.5159 and peg.2195 and peg.3120 and peg.4613 and peg.3636 and peg.4185 and peg.4537 and peg.59 and peg.3674 and peg.5311 and peg.130 and peg.131 and peg.132 and peg.134 and peg.3666 and peg.3730 and peg.11 and peg.3628 and peg.5295 and peg.5297 and peg.3702 and peg.33 and peg.4277 and peg.4278 and peg.4263 and peg.94 and peg.95 and peg.96 and peg.4331 and peg.138 and peg.139 and peg.3617 and peg.4198 and peg.4534 and peg.5292 and peg.3648 and peg.1996 and peg.3652 and peg.4220 and peg.4433 and peg.4434 and peg.4435 and peg.105 and peg.106 and peg.107 and peg.108 and peg.109 and peg.110 and peg.111 and peg.112 and peg.113 and peg.114 and peg.115 and peg.116 and peg.117 and peg.118 and peg.119 and peg.120 and peg.121 and peg.122 and peg.123 and peg.124 and peg.125 and peg.83 and peg.85 and peg.4316 and peg.4318) or (peg.295 and peg.296 and peg.297 and peg.73 and peg.101 and peg.102 and peg.4448 and peg.4449 and peg.5159 and peg.4451 and peg.3120 and peg.4613 and peg.3636 and peg.4185 and peg.4537 and peg.59 and peg.3674 and peg.5311 and peg.130 and peg.131 and peg.132 and peg.134 and peg.3666 and peg.3730 and peg.11 and peg.3628 and peg.5295 and peg.5297 and peg.3702 and peg.33 and peg.4277 and peg.4278 and peg.4263 and peg.94 and peg.95 and peg.96 and peg.4331 and peg.138 and peg.139 and peg.3617 and peg.4198 and peg.4534 and peg.5292 and peg.3648 and peg.1996 and peg.3652 and peg.4220 and peg.4433 and peg.4434 and peg.4435 and peg.105 and peg.106 and peg.107 and peg.108 and peg.109 and peg.110 and peg.111 and peg.112 and peg.113 and peg.114 and peg.115 and peg.116 and peg.117 and peg.118 and peg.119 and peg.120 and peg.121 and peg.122 and peg.123 and peg.124 and peg.125 and peg.83 and peg.85 and peg.4316 and peg.4318) or (peg.295 and peg.296 and peg.297 and peg.73 and peg.101 and peg.102 and peg.4448 and peg.4449 and peg.5159 and peg.2195 and peg.1093 and peg.4613 and peg.3636 and peg.4185 and peg.4918 and peg.59 and peg.3674 and peg.5311 and peg.130 and peg.131 and peg.132 and peg.134 and peg.3666 and peg.3730 and peg.11 and peg.3628 and peg.5295 and peg.5297 and peg.3702 and peg.33 and peg.4277 and peg.4278 and peg.4263 and peg.94 and peg.95 and peg.96 and peg.4331 and peg.138 and peg.139 and peg.3617 and peg.4198 and peg.4534 and peg.5292 and peg.3648 and peg.1996 and peg.3652 and peg.4220 and peg.4433 and peg.4434 and peg.4435 and peg.105 and peg.106 and peg.107 and peg.108 and peg.109 and peg.110 and peg.111 and peg.112 and peg.113 and peg.114 and peg.115 and peg.116 and peg.117 and peg.118 and peg.119 and peg.120 and peg.121 and peg.122 and peg.123 and peg.124 and peg.125 and peg.83 and peg.85 and peg.4316 and peg.4318) or (peg.295 and peg.296 and peg.297 and peg.73 and peg.101 and peg.102 and peg.4448 and peg.4449 and peg.5159 and peg.4451 and peg.1093 and peg.4613 and peg.3636 and peg.4185 and peg.4918 and peg.59 and peg.3674 and peg.5311 and peg.130 and peg.131 and peg.132 and peg.134 and peg.3666 and peg.3730 and peg.11 and peg.3628 and peg.5295 and peg.5297 and peg.3702 and peg.33 and peg.4277 and peg.4278 and peg.4263 and peg.94 and peg.95 and peg.96 and peg.4331 and peg.138 and peg.139 and peg.3617 and peg.4198 and peg.4534 and peg.5292 and peg.3648 and peg.1996 and peg.3652 and peg.4220 and peg.4433 and peg.4434 and peg.4435 and peg.105 and peg.106 and peg.107 and peg.108 and peg.109 and peg.110 and peg.111 and peg.112 and peg.113 and peg.114 and peg.115 and peg.116 and peg.117 and peg.118 and peg.119 and peg.120 and peg.121 and peg.122 and peg.123 and peg.124 and peg.125 and peg.83 and peg.85 and peg.4316 and peg.4318) or (peg.295 and peg.296 and peg.297 and peg.73 and peg.101 and peg.102 and peg.4448 and peg.4449 and peg.5159 and peg.2195 and peg.3120 and peg.4613 and peg.3636 and peg.4185 and peg.4918 and peg.59 and peg.3674 and peg.5311 and peg.130 and peg.131 and peg.132 and peg.134 and peg.3666 and peg.3730 and peg.11 and peg.3628 and peg.5295 and peg.5297 and peg.3702 and peg.33 and peg.4277 and peg.4278 and peg.4263 and peg.94 and peg.95 and peg.96 and peg.4331 and peg.138 and peg.139 and peg.3617 and peg.4198 and peg.4534 and peg.5292 and peg.3648 and peg.1996 and peg.3652 and peg.4220 and peg.4433 and peg.4434 and peg.4435 and peg.105 and peg.106 and peg.107 and peg.108 and peg.109 and peg.110 and peg.111 and peg.112 and peg.113 and peg.114 and peg.115 and peg.116 and peg.117 and peg.118 and peg.119 and peg.120 and peg.121 and peg.122 and peg.123 and peg.124 and peg.125 and peg.83 and peg.85 and peg.4316 and peg.4318) or (peg.295 and peg.296 and peg.297 and peg.73 and peg.101 and peg.102 and peg.4448 and peg.4449 and peg.5159 and peg.4451 and peg.3120 and peg.4613 and peg.3636 and peg.4185 and peg.4918 and peg.59 and peg.3674 and peg.5311 and peg.130 and peg.131 and peg.132 and peg.134 and peg.3666 and peg.3730 and peg.11 and peg.3628 and peg.5295 and peg.5297 and peg.3702 and peg.33 and peg.4277 and peg.4278 and peg.4263 and peg.94 and peg.95 and peg.96 and peg.4331 and peg.138 and peg.139 and peg.3617 and peg.4198 and peg.4534 and peg.5292 and peg.3648 and peg.1996 and peg.3652 and peg.4220 and peg.4433 and peg.4434 and peg.4435 and peg.105 and peg.106 and peg.107 and peg.108 and peg.109 and peg.110 and peg.111 and peg.112 and peg.113 and peg.114 and peg.115 and peg.116 and peg.117 and peg.118 and peg.119 and peg.120 and peg.121 and peg.122 and peg.123 and peg.124 and peg.125 and peg.83 and peg.85 and peg.4316 and peg.4318) or (peg.295 and peg.296 and peg.297 and peg.73 and peg.101 and peg.102 and peg.4448 and peg.4449 and peg.5159 and peg.2195 and peg.1093 and peg.4613 and peg.3636 and peg.4185 and peg.4537 and peg.59 and peg.3674 and peg.5311 and peg.130 and peg.131 and peg.132 and peg.134 and peg.3666 and peg.3730 and peg.11 and peg.368 and peg.5295 and peg.5297 and peg.2002 and peg.33 and peg.2006 and peg.4263 and peg.94 and peg.95 and peg.96 and peg.4331 and peg.138 and peg.139 and peg.3617 and peg.4198 and peg.4534 and peg.5292 and peg.3648 and peg.5191 and peg.3652 and peg.4220 and peg.4433 and peg.4434 and peg.4435 and peg.105 and peg.106 and peg.107 and peg.108 and peg.109 and peg.110 and peg.111 and peg.112 and peg.113 and peg.114 and peg.115 and peg.116 and peg.117 and peg.118 and peg.119 and peg.120 and peg.121 and peg.122 and peg.123 and peg.124 and peg.125 and peg.83 and peg.85 and peg.4316 and peg.4318) or (peg.295 and peg.296 and peg.297 and peg.73 and peg.101 and peg.102 and peg.4448 and peg.4449 and peg.5159 and peg.4451 and peg.1093 and peg.4613 and peg.3636 and peg.4185 and peg.4537 and peg.59 and peg.3674 and peg.5311 and peg.130 and peg.131 and peg.132 and peg.134 and peg.3666 and peg.3730 and peg.11 and peg.368 and peg.5295 and peg.5297 and peg.2002 and peg.33 and peg.2006 and peg.4263 and peg.94 and peg.95 and peg.96 and peg.4331 and peg.138 and peg.139 and peg.3617 and peg.4198 and peg.4534 and peg.5292 and peg.3648 and peg.5191 and peg.3652 and peg.4220 and peg.4433 and peg.4434 and peg.4435 and peg.105 and peg.106 and peg.107 and peg.108 and peg.109 and peg.110 and peg.111 and peg.112 and peg.113 and peg.114 and peg.115 and peg.116 and peg.117 and peg.118 and peg.119 and peg.120 and peg.121 and peg.122 and peg.123 and peg.124 and peg.125 and peg.83 and peg.85 and peg.4316 and peg.4318) or (peg.295 and peg.296 and peg.297 and peg.73 and peg.101 and peg.102 and peg.4448 and peg.4449 and peg.5159 and peg.2195 and peg.3120 and peg.4613 and peg.3636 and peg.4185 and peg.4537 and peg.59 and peg.3674 and peg.5311 and peg.130 and peg.131 and peg.132 and peg.134 and peg.3666 and peg.3730 and peg.11 and peg.368 and peg.5295 and peg.5297 and peg.2002 and peg.33 and peg.2006 and peg.4263 and peg.94 and peg.95 and peg.96 and peg.4331 and peg.138 and peg.139 and peg.3617 and peg.4198 and peg.4534 and peg.5292 and peg.3648 and peg.5191 and peg.3652 and peg.4220 and peg.4433 and peg.4434 and peg.4435 and peg.105 and peg.106 and peg.107 and peg.108 and peg.109 and peg.110 and peg.111 and peg.112 and peg.113 and peg.114 and peg.115 and peg.116 and peg.117 and peg.118 and peg.119 and peg.120 and peg.121 and peg.122 and peg.123 and peg.124 and peg.125 and peg.83 and peg.85 and peg.4316 and peg.4318) or (peg.295 and peg.296 and peg.297 and peg.73 and peg.101 and peg.102 and peg.4448 and peg.4449 and peg.5159 and peg.4451 and peg.3120 and peg.4613 and peg.3636 and peg.4185 and peg.4537 and peg.59 and peg.3674 and peg.5311 and peg.130 and peg.131 and peg.132 and peg.134 and peg.3666 and peg.3730 and peg.11 and peg.368 and peg.5295 and peg.5297 and peg.2002 and peg.33 and peg.2006 and peg.4263 and peg.94 and peg.95 and peg.96 and peg.4331 and peg.138 and peg.139 and peg.3617 and peg.4198 and peg.4534 and peg.5292 and peg.3648 and peg.5191 and peg.3652 and peg.4220 and peg.4433 and peg.4434 and peg.4435 and peg.105 and peg.106 and peg.107 and peg.108 and peg.109 and peg.110 and peg.111 and peg.112 and peg.113 and peg.114 and peg.115 and peg.116 and peg.117 and peg.118 and peg.119 and peg.120 and peg.121 and peg.122 and peg.123 and peg.124 and peg.125 and peg.83 and peg.85 and peg.4316 and peg.4318) or (peg.295 and peg.296 and peg.297 and peg.73 and peg.101 and peg.102 and peg.4448 and peg.4449 and peg.5159 and peg.2195 and peg.1093 and peg.4613 and peg.3636 and peg.4185 and peg.4918 and peg.59 and peg.3674 and peg.5311 and peg.130 and peg.131 and peg.132 and peg.134 and peg.3666 and peg.3730 and peg.11 and peg.368 and peg.5295 and peg.5297 and peg.2002 and peg.33 and peg.2006 and peg.4263 and peg.94 and peg.95 and peg.96 and peg.4331 and peg.138 and peg.139 and peg.3617 and peg.4198 and peg.4534 and peg.5292 and peg.3648 and peg.5191 and peg.3652 and peg.4220 and peg.4433 and peg.4434 and peg.4435 and peg.105 and peg.106 and peg.107 and peg.108 and peg.109 and peg.110 and peg.111 and peg.112 and peg.113 and peg.114 and peg.115 and peg.116 and peg.117 and peg.118 and peg.119 and peg.120 and peg.121 and peg.122 and peg.123 and peg.124 and peg.125 and peg.83 and peg.85 and peg.4316 and peg.4318) or (peg.295 and peg.296 and peg.297 and peg.73 and peg.101 and peg.102 and peg.4448 and peg.4449 and peg.5159 and peg.4451 and peg.1093 and peg.4613 and peg.3636 and peg.4185 and peg.4918 and peg.59 and peg.3674 and peg.5311 and peg.130 and peg.131 and peg.132 and peg.134 and peg.3666 and peg.3730 and peg.11 and peg.368 and peg.5295 and peg.5297 and peg.2002 and peg.33 and peg.2006 and peg.4263 and peg.94 and peg.95 and peg.96 and peg.4331 and peg.138 and peg.139 and peg.3617 and peg.4198 and peg.4534 and peg.5292 and peg.3648 and peg.5191 and peg.3652 and peg.4220 and peg.4433 and peg.4434 and peg.4435 and peg.105 and peg.106 and peg.107 and peg.108 and peg.109 and peg.110 and peg.111 and peg.112 and peg.113 and peg.114 and peg.115 and peg.116 and peg.117 and peg.118 and peg.119 and peg.120 and peg.121 and peg.122 and peg.123 and peg.124 and peg.125 and peg.83 and peg.85 and peg.4316 and peg.4318) or (peg.295 and peg.296 and peg.297 and peg.73 and peg.101 and peg.102 and peg.4448 and peg.4449 and peg.5159 and peg.2195 and peg.3120 and peg.4613 and peg.3636 and peg.4185 and peg.4918 and peg.59 and peg.3674 and peg.5311 and peg.130 and peg.131 and peg.132 and peg.134 and peg.3666 and peg.3730 and peg.11 and peg.368 and peg.5295 and peg.5297 and peg.2002 and peg.33 and peg.2006 and peg.4263 and peg.94 and peg.95 and peg.96 and peg.4331 and peg.138 and peg.139 and peg.3617 and peg.4198 and peg.4534 and

Subsystem: Macromolecule biosynthesis